Cardiolipin Biosynthesis CL(13:0/22:0/i-24:0/i-24:0) (SMP0270369, PW272163)

Organism: Mus musculus
Category: Metabolite Pathway / Metabolic
Propagated by homology from PW197672

Summary:
Cardiolipin (CL) is an important component of the inner mitochondrial membrane where it constitutes about 20% of the total lipid composition. It is essential for the optimal function of numerous enzymes that are involved in mitochondrial energy metabolism (Wikipedia). Cardiolipin biosynthesis occurs mainly in the mitochondria, but there also exists an alternative synthesis route for CDP-diacylglycerol that takes place in the endoplasmic reticulum. This second route may supplement this pathway. All membrane-localized enzymes are coloured dark green in the image. First, dihydroxyacetone phosphate (or glycerone phosphate) from glycolysis is used by the cytosolic enzyme glycerol-3-phosphate dehydrogenase [NAD(+)] to synthesize sn-glycerol 3-phosphate. Second, the mitochondrial outer membrane enzyme glycerol-3-phosphate acyltransferase esterifies an acyl-group to the sn-1 position of sn-glycerol 3-phosphate to form 1-acyl-sn-glycerol 3-phosphate (lysophosphatidic acid or LPA). Third, the enzyme 1-acyl-sn-glycerol-3-phosphate acyltransferase converts LPA into phosphatidic acid (PA or 1,2-diacyl-sn-glycerol 3-phosphate) by esterifying an acyl-group to the sn-2 position of the glycerol backbone. PA is then transferred to the inner mitochondrial membrane to continue cardiolipin synthesis. Fourth, magnesium-dependent phosphatidate cytidylyltransferase catalyzes the conversion of PA into CDP-diacylglycerol. Fifth, CDP-diacylglycerol--glycerol-3-phosphate 3-phosphatidyltransferase synthesizes phosphatidylglycerophosphate (PGP). Sixth, phosphatidylglycerophosphatase and protein-tyrosine phosphatase dephosphorylates PGP to form phosphatidylglycerol (PG). Last, cardiolipin synthase catalyzes the synthesis of cardiolipin by transferring a phosphatidyl group from a second CDP-diacylglycerol to PG. It requires a divalent metal cation cofactor.

Proteins:
Glycerol-3-phosphate dehydrogenase [NAD(+)], cytoplasmic (Gpd1, P13707); Glycerol-3-phosphate dehydrogenase [NAD(+)], cytoplasmic (Gpd1, Q5DTS5); 1-Acyl-sn-glycerol-3-phosphate acyltransferase epsilon (Agpat5, Q9D1E8); 1-acyl-sn-glycerol-3-phosphate acyltransferase epsilon (Agpat5, Q8CGN6); Phosphatidate cytidylyltransferase 2 (Cds2, Q99L43); Phosphatidate cytidylyltransferase 2 (Cds2, Q6NSU1); CDP-diacylglycerol--glycerol-3-phosphate 3-phosphatidyltransferase, mitochondrial (Pgs1, Q8BHF7); CDP-diacylglycerol--glycerol-3-phosphate 3-phosphatidyltransferase, mitochondrial (Pgs1, Q8R4R7); Phosphatidylglycerophosphatase and protein-tyrosine phosphatase 1 (Ptpmt1, Q66GT5); Phosphatidylglycerophosphatase and protein-tyrosine phosphatase 1 (Ptpmt1, Q9D622); Glycerol-3-phosphate acyltransferase; Cardiolipin synthase

Genes in the diagram:
Gpam, Crls1

Metabolites:
CDP-DG(i-24:0/i-24:0); Coenzyme A; Cytidine monophosphate; Cytidine triphosphate; Dihydroxyacetone phosphate; Docosanoyl-CoA; Glycerol 3-phosphate; Hydrogen Ion; NAD; NADH; PG(16:0/16:0); Phosphate; Pyrophosphate; Tridecanoyl-CoA; Water

Reactions among these elements:
1. Dihydroxyacetone phosphate + NADH => Glycerol 3-phosphate + NAD; catalyst: Glycerol-3-phosphate dehydrogenase [NAD(+)], cytoplasmic (Gpd1)

References:
PMID 3027100, PMID 3755721, PMID 3015943, PMID 1721057, PMID 16682971, PMID 16141072